Biosynthesis of unsaturated fatty acids in Escherichia coli NA114
Subsystem of Path2Models BMID000000142479, a genome-scale metabolic model of Escherichia coli NA114. It holds 10 reactions and 12 genes.
The model assigns no subsystems; reactions are grouped by the KEGG pathway of their KEGG reaction, so a group may be only a fragment of its pathway. Arrows are two-way because the pipeline did not curate directions.

reaction | equation | compartment | EC | gene rule | PMID
R07765 | H(+) + NADH(2-) + (2E)-Octadecenoyl-[acp] <=> Octadecanoyl-[acyl-carrier protein] + NAD(+) | intracellular | 1.3.1.93 | ECNA114_1480 | -
R07764 | H2O + (2E)-Octadecenoyl-[acp] <=> 3-Hydroxyoctadecanoyl-[acp] | intracellular | 4.2.1.134 | ECNA114_0170 | -
R07763 | H(+) + 3-Oxostearoyl-[acp] + NADPH <=> 3-Hydroxyoctadecanoyl-[acp] + NADP(+) | intracellular | 1.1.1.100 | ECNA114_1150 | -
R07759 | H(+) + 3-oxooctadecanoyl-CoA(4-) + NADPH <=> 3-hydroxyoctadecanoyl-CoA(4-) + NADP(+) | intracellular | 1.1.1.-, 1.1.1.211, 1.1.1.330 | ECNA114_1150 | -
R07762 | CO(2) + 3-Oxostearoyl-[acp] + holo-[acyl-carrier protein] <=> carboxyacetyl-[acyl-carrier protein] + palmitoyl-[acyl-carrier protein] | intracellular | 2.3.1.179, 2.3.1.199, 2.3.1.41 | ECNA114_1152 or ECNA114_2414 | -
R07951 | H2O + (2E,6Z,9Z,12Z,15Z,18Z)-Tetracosahexa-2,6,9,12,15,18-enoyl-CoA <=> (6Z,9Z,12Z,15Z,18Z)-3-Hydroxytetracosapenta-6,9,12,15,18-enoyl-CoA | intracellular | 4.2.1.- | ECNA114_2432 or ECNA114_4155 | -
Palmitoyl-CoA hydrolase | H2O + palmitoyl-CoA <=> H(+) + palmitate + CoA | intracellular | 3.1.2.2, 3.1.2.22 | ECNA114_1424 or ECNA114_0431 or ECNA114_0476 or ECNA114_1851 or MetaCyc_GI9U_687_MONOMER | -
Stearoyl-CoA hydrolase | H2O + stearoyl-CoA(4-) <=> H(+) + CoA + stearate | intracellular | 3.1.2.2, 3.1.2.20 | ECNA114_0431 or ECNA114_0476 | -
Oleoyl-CoA hydrolase | H2O + oleoyl-CoA(4-) <=> H(+) + CoA + oleate | intracellular | 3.1.2.-, 3.1.2.2, 3.1.2.20 | ECNA114_0431 or ECNA114_0476 | -
R07935 | H2O + (2E,6Z,9Z,12Z,15Z,18Z,21Z)-Tetracosahepta-2,6,9,12,15,18,21-enoyl- CoA <=> (6Z,9Z,12Z,15Z,18Z,21Z)-3-Hydroxytetracosahexa-6,9,12,15,18,21- enoyl-CoA | intracellular | 4.2.1.-, 4.2.1.74 | ECNA114_2432 or ECNA114_4155 | -